De Novo Triacylglycerol Biosynthesis TG(16:0/20:1(11Z)/20:4(8Z,11Z,14Z,17Z)) (SMP0017871, PW018746)

Organism: Homo sapiens
Category: Metabolic

Description
A triglyceride (TG, triacylglycerol, TAG, or triacylglyceride) is an ester derived from glycerol and three fatty acids. Triglycerides are the main constituents of body fat in humans and other animals, as well as vegetable fat. They are also present in the blood to enable the bidirectional transference of adipose fat and blood glucose from the liver, and are a major component of human skin oils. (Wikipedia) De novo biosynthesis of triglycerides is also known as the phosphatidic acid pathway, and it is mainly associated with the liver and adipose tissue. All membrane-localized enzymes are coloured dark green in the image. First, dihydroxyacetone phosphate (or glycerone phosphate) from glycolysis is used by the cytosolic enzyme glycerol-3-phosphate dehydrogenase [NAD(+)] to synthesize sn-glycerol 3-phosphate. Second, the mitochondrial outer membrane enzyme glycerol-3-phosphate acyltransferase esterifies an acyl-group to the sn-1 position of sn-glycerol 3-phosphate to form 1-acyl-sn-glycerol 3-phosphate (lysophosphatidic acid or LPA). The next three steps are localized to the endoplasmic reticulum membrane. The enzyme 1-acyl-sn-glycerol-3-phosphate acyltransferase converts LPA into phosphatidic acid (1,2-diacyl-sn-glycerol 3-phosphate) by esterifying an acyl-group to the sn-2 position of the glycerol backbone. Next, magnesium-dependent phosphatidate phosphatase catalyzes the conversion of phosphatidic acid into diacylglycerol. Last, the enzyme diacylglycerol O-acyltransferase synthesizes triacylglycerol from diacylglycerol and a fatty acyl-CoA.

Proteins
Glycerol-3-phosphate acyltransferase 1, mitochondrial (GPAM, Q9HCL2); Glycerol-3-phosphate dehydrogenase [NAD(+)], cytoplasmic (GPD1, P21695); 1-acyl-sn-glycerol-3-phosphate acyltransferase alpha (AGPAT1, Q99943); Diacylglycerol O-acyltransferase 1 (DGAT1, O75907); Phosphatidate phosphatase LPIN1 (LPIN1, Q14693)

Metabolites
Coenzyme A; DG(16:0/20:1(11Z)/0:0); Dihydroxyacetone phosphate; Eicosatetraenoyl-CoA; Glycerol 3-phosphate; Gondoyl-CoA; Hydrogen Ion; LPA(16:0/0:0); NAD; NADH; PA(16:0/20:1(11Z)); Palmityl-CoA; Phosphate; TG(16:0/20:1(11Z)/20:4(8Z,11Z,14Z,17Z)); Water

Steps
1. NADH + Dihydroxyacetone phosphate + Hydrogen Ion => NAD + Glycerol 3-phosphate; enzyme: Glycerol-3-phosphate dehydrogenase [NAD(+)], cytoplasmic (GPD1)
2. Palmityl-CoA + Glycerol 3-phosphate => Coenzyme A + LPA(16:0/0:0); enzyme: Glycerol-3-phosphate acyltransferase 1, mitochondrial (GPAM)
3. Gondoyl-CoA + LPA(16:0/0:0) => Coenzyme A + PA(16:0/20:1(11Z)); enzyme: 1-acyl-sn-glycerol-3-phosphate acyltransferase alpha (AGPAT1)
4. Water + PA(16:0/20:1(11Z)) => DG(16:0/20:1(11Z)/0:0) + Phosphate; enzyme: Phosphatidate phosphatase LPIN1 (LPIN1)
5. DG(16:0/20:1(11Z)/0:0) + Eicosatetraenoyl-CoA => Coenzyme A + TG(16:0/20:1(11Z)/20:4(8Z,11Z,14Z,17Z)); enzyme: Diacylglycerol O-acyltransferase 1 (DGAT1)

Linked pathways
Glycolysis via Dihydroxyacetone phosphate

References
PMID 18238778, PMID 21873652, PMID 16214399, PMID 8944226, PMID 24549054, PMID 7772607, PMID 14702039, PMID 17974005